methylglyoxal degradation III in Roseicyclus elongatus
Subsystem of Roseibacterium-elongatum (paromita98/RECONSTRUCTION-OF-GENOME-SCALE-METABOLIC-MODEL), a genome-scale metabolic model of Roseicyclus elongatus. It holds 26 reactions.

- NAD + Glycerol <-> H+ + NADH + D-Glyceraldehyde in the cytosol. Glycerol:NAD+ oxidoreductase (EC 1.1.1.1), no gene assigned.
- NADP + Glycerol <-> H+ + NADPH + D-Glyceraldehyde in the cytosol. Glycerol:NADP+ oxidoreductase (EC 1.1.1.21, 1.1.1.139), no gene assigned.
- NADP + Xylitol <-> H+ + NADPH + Xylose in the cytosol. Xylitol:NADP+ oxidoreductase (EC 1.1.1.21, 1.1.1.139), no gene assigned.
- NAD + L-Lyxitol <-> H+ + NADH + L-Arabinose in the cytosol. L-Arabitol:NAD+ 1-oxidoreductase (EC 1.1.1.21, 1.1.1.139), no gene assigned.
- NADP + L-Lyxitol <-> H+ + NADPH + L-Arabinose in the cytosol. L-Arabitol:NADP+ 1-oxidoreductase (EC 1.1.1.21, 1.1.1.139), no gene assigned.
- NADP + Sorbitol <-> H+ + D-Glucose + NADPH in the cytosol. D-Glucitol:NADP+ 1-oxidoreductase (EC 1.1.1.21, 1.1.1.139), no gene assigned.
- NADP + 1,2-Propanediol <-> H+ + NADPH + Lactaldehyde in the cytosol. Propane-1,2-diol:NAD+ 1-oxidoreductase (EC 1.1.1.21, 1.1.1.139), no gene assigned.
- NAD + Lactaldehyde <-> H+ + NADH + 2-Oxopropanal in the cytosol. Lactaldehyde:NAD+ 1-oxidoreductase (EC 1.1.1.21, 1.1.1.139), no gene assigned.
- NAD + D-Lactaldehyde <-> H+ + NADH + 2-Oxopropanal in the cytosol. (R)-Lactaldehyde:NAD+ oxidoreductase (EC 1.1.1.21, 1.1.1.139), no gene assigned.
- NAD + L-Lactaldehyde <-> H+ + NADH + 2-Oxopropanal in the cytosol. Lactaldehyde:NAD+ 1-oxidoreductase (EC 1.1.1.21, 1.1.1.139), no gene assigned.
- NAD + Alditol <-> H+ + NADH + Aldose in the cytosol. Alditol:NAD+ 1-oxidoreductase (EC 1.1.1.21, 1.1.1.139), no gene assigned.
- NADP + Alditol <-> H+ + NADPH + Aldose in the cytosol. Alditol:NADP+ 1-oxidoreductase (EC 1.1.1.21, 1.1.1.139), no gene assigned.
- H+ + NADH + Galactose <-> NAD + Dulcose in the cytosol. galactitol:NAD+ 1-oxidoreductase (EC 1.1.1.21, 1.1.1.139), no gene assigned.
- H+ + NADPH + Galactose <-> NADP + Dulcose in the cytosol. galactitol:NADP+ 1-oxidoreductase (EC 1.1.1.21, 1.1.1.139), no gene assigned.
- H+ + NADH + beta D-Galactose <-> NAD + Dulcose in the cytosol. galactitol:NAD+ 1-oxidoreductase (EC 1.1.1.21, 1.1.1.139), no gene assigned.
- H+ + NADH + alpha-D-Galactose <-> NAD + Dulcose in the cytosol. galactitol:NAD+ 1-oxidoreductase (EC 1.1.1.21, 1.1.1.139), no gene assigned.
- H+ + NADPH + beta D-Galactose <-> NADP + Dulcose in the cytosol. galactitol:NADP+ 1-oxidoreductase (EC 1.1.1.21, 1.1.1.139), no gene assigned.
- H+ + NADPH + alpha-D-Galactose <-> NADP + Dulcose in the cytosol. galactitol:NADP+ 1-oxidoreductase (EC 1.1.1.21, 1.1.1.139), no gene assigned.
- NADP + Xylitol <-> H+ + NADPH + alpha-D-Xylose in the cytosol. xylitol:NADP+ oxidoreductase (EC 1.1.1.21, 1.1.1.139), no gene assigned.
- NADP + Xylitol <-> H+ + NADPH + beta-D-Xylose in the cytosol. xylitol:NADP+ oxidoreductase (EC 1.1.1.21, 1.1.1.139), no gene assigned.
- NAD + L-Lyxitol <-> H+ + NADH + beta-L-Arabinose in the cytosol. L-Arabitol:NAD+ 1-oxidoreductase (EC 1.1.1.21, 1.1.1.139), no gene assigned.
- NADP + L-Lyxitol <-> H+ + NADPH + beta-L-Arabinose in the cytosol. L-Arabitol:NADP+ 1-oxidoreductase (EC 1.1.1.21, 1.1.1.139), no gene assigned.
- NAD + L-Lyxitol <-> H+ + NADH + alpha-L-Arabinose in the cytosol. L-Arabitol:NAD+ 1-oxidoreductase (EC 1.1.1.21, 1.1.1.139), no gene assigned.
- NADP + L-Lyxitol <-> H+ + NADPH + alpha-L-Arabinose in the cytosol. L-Arabitol:NADP+ 1-oxidoreductase (EC 1.1.1.21, 1.1.1.139), no gene assigned.
- NADP + (2S)-propane-1,2-diol <-> H+ + NADPH + L-Lactaldehyde in the cytosol. Propane-1,2-diol:NAD+ 1-oxidoreductase (EC 1.1.1.21, 1.1.1.139), no gene assigned.
- NADP + (R)-1,2-Propanediol <-> H+ + NADPH + D-Lactaldehyde in the cytosol. Propane-1,2-diol:NAD+ 1-oxidoreductase (EC 1.1.1.21, 1.1.1.139), no gene assigned.